# RNA polymerase - Cobetia sp. D5
KEGG pathway cobd03020
Organism: Cobetia sp. D5 (Prokaryotes > Bacteria > other Gammaproteobacteria > Cobetia)
Projected from a reference pathway through KEGG orthologs, so not all of it need apply to this organism.
Only part of this genome's gene assignments is listed here.
Class: Genetic Information Processing > Transcription

Genes:
rpoA (U0O11_16695): DNA-directed RNA polymerase subunit alpha [K03040; EC 2.7.7.6]
rpoB (U0O11_16855): DNA-directed RNA polymerase subunit beta [K03043; EC 2.7.7.6]
rpoC (U0O11_16850): DNA-directed RNA polymerase subunit beta' [K03046; EC 2.7.7.6]
rpoZ (U0O11_17230): DNA-directed RNA polymerase subunit omega [K03060; EC 2.7.7.6]
